blankName (saracardoso/Metabolic_Models): Beta oxidation of unsaturated fatty acids (n-7) (mitochondrial)
Organism: Homo sapiens
17 reactions and 14 genes.

1. MAR03240, EC 1.3.8.7, 1.3.8.8, 1.3.8.9, 1.3.99.-
   (13Z)-eicosenoyl-CoA + FAD → FADH2 + trans,cis-2,13-eicosadienoyl-CoA  (mitochondria)
   Genes: ACADVL or ACADL or ACADM or ACAD9

2. MAR03241, EC 4.2.1.17
   H2O + trans,cis-2,13-eicosadienoyl-CoA → 3(S)-hydroxy-13-cis-eicosenoyl-CoA  (mitochondria)
   Genes: HADHA and EHHADH and ECHS1

3. MAR03242, EC 1.1.1.35, 1.1.1.211
   3(S)-hydroxy-13-cis-eicosenoyl-CoA + NAD+ → 3-oxo-13-cis-eicosenoyl-CoA + H+ + NADH  (mitochondria)
   Genes: HSD17B10 and HADHA and HADH

4. MAR03243, EC 2.3.1.16, 1.1.1.211
   3-oxo-13-cis-eicosenoyl-CoA + CoA → acetyl-CoA + cis-vaccenoyl-CoA  (mitochondria)
   Genes: HADHA and HADHB and ACAA2

5. MAR03244, EC 1.3.8.7, 1.3.8.8, 1.3.8.9, 1.3.99.-
   cis-vaccenoyl-CoA + FAD → FADH2 + trans,cis-octadeca-2,11-dienoyl-CoA  (mitochondria)
   Genes: ACADVL or ACADL or ACADM or ACAD9

6. MAR03245, EC 4.2.1.17
   H2O + trans,cis-octadeca-2,11-dienoyl-CoA → (S)-3-hydroxy-11-cis-octadecenoyl-CoA  (mitochondria)
   Genes: HADHA and EHHADH and ECHS1

7. MAR03246, EC 1.1.1.35, 1.1.1.211
   (S)-3-hydroxy-11-cis-octadecenoyl-CoA + NAD+ → 3-oxo-11-cis-octadecenoyl-CoA + H+ + NADH  (mitochondria)
   Genes: HSD17B10 and HADHA and HADH

8. MAR03247, EC 2.3.1.16, 1.1.1.211
   3-oxo-11-cis-octadecenoyl-CoA + CoA → acetyl-CoA + palmitoleoyl-CoA  (mitochondria)
   Genes: HADHA and HADHB and ACAA2

9. MAR03250, EC 1.3.8.7, 1.3.8.8, 1.3.8.9, 1.3.99.-
   FAD + palmitoleoyl-CoA → FADH2 + trans,cis-hexadeca-2,9-dienoyl-CoA  (mitochondria)
   Genes: ACADVL or ACADL or ACADM or ACAD9
   Evidence: PMID 1047780, 8973539, 11135616

10. MAR03252, EC 4.2.1.17
   H2O + trans,cis-hexadeca-2,9-dienoyl-CoA → (S)-3-hydroxypalmitoleoyl-CoA  (mitochondria)
   Genes: HADHA and EHHADH and ECHS1
   Evidence: PMID 9920399, 10407780, 9568246, 7923814

11. MAR03254, EC 1.1.1.35, 1.1.1.211
   (S)-3-hydroxypalmitoleoyl-CoA + NAD+ → 3-oxopalmitoleoyl-CoA + H+ + NADH  (mitochondria)
   Genes: HSD17B10 and HADHA and HADH
   Evidence: PMID 7923814, 8319713, 11427448, 9920399

12. MAR03256, EC 2.3.1.16, 1.1.1.211
   3-oxopalmitoleoyl-CoA + CoA → (7Z)-tetradecenoyl-CoA + acetyl-CoA  (mitochondria)
   Genes: HADHA and HADHB and ACAA2
   Evidence: PMID 7923814, 9920399, 9568246

13. MAR03258, EC 1.3.8.7, 1.3.8.8, 1.3.8.9, 1.3.99.-
   (7Z)-tetradecenoyl-CoA + FAD → FADH2 + trans,cis-myristo-2,7-dienoyl-CoA  (mitochondria)
   Genes: ACADVL or ACADL or ACADM or ACAD9
   Evidence: PMID 1047780, 8973539, 11135616

14. MAR03260, EC 4.2.1.17
   H2O + trans,cis-myristo-2,7-dienoyl-CoA → cis-(3S)-hydroxytetradec-7-enoyl-CoA  (mitochondria)
   Genes: HADHA and EHHADH and ECHS1
   Evidence: PMID 9568246, 7923814, 9920399, 10407780

15. MAR03262, EC 1.1.1.35, 1.1.1.211
   cis-(3S)-hydroxytetradec-7-enoyl-CoA + NAD+ → 3-oxomyrist-7-enoyl-CoA + H+ + NADH  (mitochondria)
   Genes: HSD17B10 and HADHA and HADH
   Evidence: PMID 8319713, 11427448, 9920399, 7923814

16. MAR03264, EC 2.3.1.16, 1.1.1.211
   3-oxomyrist-7-enoyl-CoA + CoA → (5Z)-dodecenoyl-CoA + acetyl-CoA  (mitochondria)
   Genes: HADHA and HADHB and ACAA2
   Evidence: PMID 9920399, 9568246, 7923814

17. MAR03272, EC 5.3.3.8, 5.3.3.-
   (2E)-dodecenoyl-CoA ⇌ (5Z)-dodecenoyl-CoA  (mitochondria)
   Genes: ECH1 or ECI1 or ECI2
   Evidence: PMID 8486162